Transport, extracellular in Bacillus thuringiensis serovar huazhongensis BGSC 4BD1 (part 1 of 2)
Subsystem of AGORA2 Bacillus thuringiensis serovar huazhongensis BGSC 4BD1, a genome-scale metabolic model of Bacillus thuringiensis serovar huazhongensis BGSC 4BD1, version 2.01. It holds 187 reactions and 230 genes.

1. 1,2 diacylglycerol transport (extracellular to cytoplasm, n-C18:0) (12DGR180ti)
   1,2-Diacyl-sn-glycerol (dioctadecanoyl, n-C18:0) [extracellular space] => 1,2-Diacyl-sn-glycerol (dioctadecanoyl, n-C18:0) [cytosol]

2. 2-Hydroxyphenylacetate transport in via proton symport reversible (2HYOXPLACt2r)
   2-Hydroxyphenylacetate [extracellular space] + H+ [extracellular space] <=> 2-Hydroxyphenylacetate [cytosol] + H+ [cytosol]

3. 5-aminosalicylic acid permease (5ASAp)
   5-Aminosalicylic Acid (Mesalamine) [extracellular space] <=> 5-Aminosalicylic Acid (Mesalamine) [cytosol]

4. 5-Fluorouracil transport via Faciliated Diffusion (5FURAt)
   5-Fluorouracil [extracellular space] <=> 5-Fluorouracil [cytosol]
   Genes: 527030.3.5898.peg

5. Transport of 4-Aminobutyrate  via Proton Symport, Reversible (ABUTt2r)
   4-Aminobutanoate [extracellular space] + H+ [extracellular space] <=> 4-Aminobutanoate [cytosol] + H+ [cytosol]
   Genes: BTHUR0011_RS17810
   MetaNetX MNXR94994

6. N-Acetyl-5-Aminosalicylic Acid permease (AC5ASAp)
   N-Acetyl-5-Aminosalicylic Acid [cytosol] <=> N-Acetyl-5-Aminosalicylic Acid [extracellular space]

7. Acetoacetate Transport via Proton Symport (ACACt2)
   Acetoacetate [extracellular space] + H+ [extracellular space] <=> Acetoacetate [cytosol] + H+ [cytosol]
   Genes: BTHUR0011_RS15415
   MetaNetX MNXR95207

8. Acetaldehyde Reversible Transport (ACALDt)
   Acetaldehyde [extracellular space] <=> Acetaldehyde [cytosol]
   MetaNetX MNXR95212

9. N-acetylglucosamine transport via proton symport irreversible (ACGAMt2)
   N-acetyl-D-glucosamine [extracellular space] + H+ [extracellular space] => N-acetyl-D-glucosamine [cytosol] + H+ [cytosol]

10. N-Acetyl-D-glucosamine transport via PEP:Pyr PTS (ACGApts), EC 2.7.1.69
   N-acetyl-D-glucosamine [extracellular space] + Phosphoenolpyruvate [cytosol] => N-acetyl-D-glucosamine 6-phosphate(2-) [cytosol] + Pyruvate [cytosol]
   Genes: BTHUR0011_RS19295 and (BTHUR0011_RS02165 or BTHUR0011_RS19285) and (BTHUR0011_RS19285 or BTHUR0011_RS02165) and unknown gene
   MetaNetX MNXR81468

11. N-Acetylisoniazid permease (ACISNZDp)
   N-Acetylisoniazid [cytosol] <=> N-Acetylisoniazid [extracellular space]

12. R acetoin diffusion (ACTNdiff)
   (R)-Acetoin [extracellular space] <=> (R)-Acetoin [cytosol]

13. acetate transporter (ACtr)
   Acetate [extracellular space] <=> Acetate [cytosol]

14. Adenosylcobalamin transport via ABC system (ADOCBLabc)
   Adenosylcobalamin [extracellular space] + ATP [cytosol] + H2O [cytosol] => Adenosylcobalamin [cytosol] + ADP [cytosol] + H+ [cytosol] + phosphate [cytosol]
   Genes: 527030.3.5851_54.peg
   MetaNetX MNXR79875

15. L-alanyl-L-aspartate transport via ABC system (ALAASPabc)
   L-alanyl-L-aspartate [extracellular space] + ATP [cytosol] + H2O [cytosol] => ADP [cytosol] + L-alanyl-L-aspartate [cytosol] + H+ [cytosol] + phosphate [cytosol]
   Genes: (BTHUR0011_RS05490 or BTHUR0011_RS04315 or BTHUR0011_RS01080) or (BTHUR0011_RS04305 or BTHUR0011_RS03765 or BTHUR0011_RS10380 or BTHUR0011_RS05480 or BTHUR0011_RS01070) or (BTHUR0011_RS05485 or BTHUR0011_RS04310 or BTHUR0011_RS01075) or (BTHUR0011_RS01060 or BTHUR0011_RS28075 or BTHUR0011_RS13330 or BTHUR0011_RS31315 or BTHUR0011_RS16850 or BTHUR0011_RS05470 or BTHUR0011_RS00910 or BTHUR0011_RS12985 or BTHUR0011_RS03930 or BTHUR0011_RS16860 or BTHUR0011_RS04295 or BTHUR0011_RS09260 or BTHUR0011_RS08510 or BTHUR0011_RS05500 or BTHUR0011_RS00915)
   MetaNetX MNXR66728

16. L-alanyl-L-glutamine transport via ABC system (ALAGLNabc)
   L-alanyl-L-glutamine [extracellular space] + ATP [cytosol] + H2O [cytosol] => ADP [cytosol] + L-alanyl-L-glutamine [cytosol] + H+ [cytosol] + phosphate [cytosol]
   Genes: (BTHUR0011_RS04315 or BTHUR0011_RS05490 or BTHUR0011_RS01080) or (BTHUR0011_RS01070 or BTHUR0011_RS05480 or BTHUR0011_RS10380 or BTHUR0011_RS03765 or BTHUR0011_RS04305) or (BTHUR0011_RS05485 or BTHUR0011_RS04310 or BTHUR0011_RS01075) or (BTHUR0011_RS04295 or BTHUR0011_RS08510 or BTHUR0011_RS05500 or BTHUR0011_RS00915 or BTHUR0011_RS09260 or BTHUR0011_RS05470 or BTHUR0011_RS16850 or BTHUR0011_RS31315 or BTHUR0011_RS00910 or BTHUR0011_RS28075 or BTHUR0011_RS01060 or BTHUR0011_RS13330 or BTHUR0011_RS16860 or BTHUR0011_RS03930 or BTHUR0011_RS12985)
   MetaNetX MNXR66733

17. L-alanyl-L-glutamate transport via ABC system (ALAGLUabc)
   L-alanyl-L-glutamate [extracellular space] + ATP [cytosol] + H2O [cytosol] => ADP [cytosol] + L-alanyl-L-glutamate [cytosol] + H+ [cytosol] + phosphate [cytosol]
   Genes: (BTHUR0011_RS05490 or BTHUR0011_RS01080 or BTHUR0011_RS04315) or (BTHUR0011_RS04305 or BTHUR0011_RS03765 or BTHUR0011_RS10380 or BTHUR0011_RS05480 or BTHUR0011_RS01070) or (BTHUR0011_RS01075 or BTHUR0011_RS05485 or BTHUR0011_RS04310) or (BTHUR0011_RS12985 or BTHUR0011_RS03930 or BTHUR0011_RS16860 or BTHUR0011_RS28075 or BTHUR0011_RS01060 or BTHUR0011_RS13330 or BTHUR0011_RS16850 or BTHUR0011_RS05470 or BTHUR0011_RS31315 or BTHUR0011_RS00910 or BTHUR0011_RS09260 or BTHUR0011_RS05500 or BTHUR0011_RS08510 or BTHUR0011_RS00915 or BTHUR0011_RS04295)
   MetaNetX MNXR27782

18. L-alanylglycine transport via ABC system (ALAGLYabc)
   L-alanylglycine [extracellular space] + ATP [cytosol] + H2O [cytosol] => ADP [cytosol] + L-alanylglycine [cytosol] + H+ [cytosol] + phosphate [cytosol]
   Genes: (BTHUR0011_RS05490 or BTHUR0011_RS01080 or BTHUR0011_RS04315) or (BTHUR0011_RS05480 or BTHUR0011_RS01070 or BTHUR0011_RS04305 or BTHUR0011_RS03765 or BTHUR0011_RS10380) or (BTHUR0011_RS01075 or BTHUR0011_RS04310 or BTHUR0011_RS05485) or (BTHUR0011_RS04295 or BTHUR0011_RS09260 or BTHUR0011_RS08510 or BTHUR0011_RS00915 or BTHUR0011_RS05500 or BTHUR0011_RS01060 or BTHUR0011_RS28075 or BTHUR0011_RS13330 or BTHUR0011_RS16850 or BTHUR0011_RS31315 or BTHUR0011_RS05470 or BTHUR0011_RS00910 or BTHUR0011_RS03930 or BTHUR0011_RS12985 or BTHUR0011_RS16860)
   MetaNetX MNXR66734

19. L-alanyl-L-histidine transport via ABC system (ALAHISabc)
   L-alanyl-L-histidine [extracellular space] + ATP [cytosol] + H2O [cytosol] => ADP [cytosol] + L-alanyl-L-histidine [cytosol] + H+ [cytosol] + phosphate [cytosol]
   Genes: (BTHUR0011_RS01080 or BTHUR0011_RS05490 or BTHUR0011_RS04315) or (BTHUR0011_RS01070 or BTHUR0011_RS05480 or BTHUR0011_RS10380 or BTHUR0011_RS03765 or BTHUR0011_RS04305) or (BTHUR0011_RS01075 or BTHUR0011_RS05485 or BTHUR0011_RS04310) or (BTHUR0011_RS16860 or BTHUR0011_RS03930 or BTHUR0011_RS12985 or BTHUR0011_RS16850 or BTHUR0011_RS31315 or BTHUR0011_RS05470 or BTHUR0011_RS00910 or BTHUR0011_RS28075 or BTHUR0011_RS01060 or BTHUR0011_RS13330 or BTHUR0011_RS05500 or BTHUR0011_RS08510 or BTHUR0011_RS00915 or BTHUR0011_RS09260 or BTHUR0011_RS04295)
   MetaNetX MNXR66735

20. L-alanyl-L-leucine transport via ABC system (ALALEUabc)
   L-alanyl-L-leucine [extracellular space] + ATP [cytosol] + H2O [cytosol] => ADP [cytosol] + L-alanyl-L-leucine [cytosol] + H+ [cytosol] + phosphate [cytosol]
   Genes: (BTHUR0011_RS05490 or BTHUR0011_RS04315 or BTHUR0011_RS01080) or (BTHUR0011_RS03765 or BTHUR0011_RS04305 or BTHUR0011_RS10380 or BTHUR0011_RS05480 or BTHUR0011_RS01070) or (BTHUR0011_RS05485 or BTHUR0011_RS04310 or BTHUR0011_RS01075) or (BTHUR0011_RS09260 or BTHUR0011_RS00915 or BTHUR0011_RS08510 or BTHUR0011_RS05500 or BTHUR0011_RS04295 or BTHUR0011_RS12985 or BTHUR0011_RS03930 or BTHUR0011_RS16860 or BTHUR0011_RS13330 or BTHUR0011_RS01060 or BTHUR0011_RS28075 or BTHUR0011_RS00910 or BTHUR0011_RS31315 or BTHUR0011_RS16850 or BTHUR0011_RS05470)
   MetaNetX MNXR66736

21. Transport of Alanine via Pat4 (ALAPAT4te)
   L-alanine [extracellular space] <=> L-alanine [cytosol]
   Genes: 527030.3.1288.peg

22. L-alanyl-L-threonine transport via ABC system (ALATHRabc)
   L-alanyl-L-threonine [extracellular space] + ATP [cytosol] + H2O [cytosol] => ADP [cytosol] + L-alanyl-L-threonine [cytosol] + H+ [cytosol] + phosphate [cytosol]
   Genes: (BTHUR0011_RS01080 or BTHUR0011_RS05490 or BTHUR0011_RS04315) or (BTHUR0011_RS10380 or BTHUR0011_RS04305 or BTHUR0011_RS03765 or BTHUR0011_RS01070 or BTHUR0011_RS05480) or (BTHUR0011_RS01075 or BTHUR0011_RS05485 or BTHUR0011_RS04310) or (BTHUR0011_RS09260 or BTHUR0011_RS08510 or BTHUR0011_RS05500 or BTHUR0011_RS00915 or BTHUR0011_RS04295 or BTHUR0011_RS03930 or BTHUR0011_RS12985 or BTHUR0011_RS16860 or BTHUR0011_RS01060 or BTHUR0011_RS28075 or BTHUR0011_RS13330 or BTHUR0011_RS16850 or BTHUR0011_RS05470 or BTHUR0011_RS31315 or BTHUR0011_RS00910)
   MetaNetX MNXR79909

23. Alanine-Sodium Symporter (ALAt4)
   L-alanine [extracellular space] + Sodium [extracellular space] => L-alanine [cytosol] + Sodium [cytosol]
   Genes: BTHUR0011_RS24175 or BTHUR0011_RS02880 or BTHUR0011_RS13075 or BTHUR0011_RS24125 or BTHUR0011_RS24120
   MetaNetX MNXR95692

24. arbutin transport via PEP:Pyr PTS (ARBTpts)
   Arbutin [extracellular space] + Phosphoenolpyruvate [cytosol] => Arbutin 6-phosphate [cytosol] + Pyruvate [cytosol]
   Genes: unknown genes and BTHUR0011_RS19295 and unknown genes
   MetaNetX MNXR27756

25. L arginine transport in via proton symport (ARGt2)
   L-arginine [extracellular space] + H+ [extracellular space] => L-arginine [cytosol] + H+ [cytosol]
   Genes: BTHUR0011_RS13670 or BTHUR0011_RS02910 or BTHUR0011_RS02125 or BTHUR0011_RS03195
   MetaNetX MNXR786

26. Y+Lat2 Utilized Transport (r1667)
   L-arginine [extracellular space] + Ornithine [cytosol] <=> L-arginine [cytosol] + Ornithine [extracellular space]
   Genes: 527030.3.1228.peg or 527030.3.864.peg
   MetaNetX MNXR30738

27. arsenobetaine transport in via ABC system (ARSENBabc)
   Arsenobetaine [extracellular space] + ATP [cytosol] + H2O [cytosol] => ADP [cytosol] + Arsenobetaine [cytosol] + H+ [cytosol] + phosphate [cytosol]
   Genes: (BTHUR0011_RS12530 or BTHUR0011_RS10325) and (BTHUR0011_RS10320 or BTHUR0011_RS12525) and (BTHUR0011_RS12535 or BTHUR0011_RS10320)
   MetaNetX MNXR79898

28. arsenobetaine transport in via proton symport (ARSENBt2)
   Arsenobetaine [extracellular space] + H+ [extracellular space] <=> Arsenobetaine [cytosol] + H+ [cytosol]
   Genes: BTHUR0011_RS27425 or BTHUR0011_RS24860
   MetaNetX MNXR79899

29. arsenite transport via diffusion (ASO3t)
   arsenite [extracellular space] <=> arsenite [cytosol]
   Genes: BTHUR0011_RS24965 or BTHUR0011_RS23670 or BTHUR0011_RS16060
   MetaNetX MNXR854

30. Arsenate transport via permease (ASO4t)
   arsenate [extracellular space] <=> arsenate [cytosol]
   Genes: BTHUR0011_RS24965 or BTHUR0011_RS23670 or BTHUR0011_RS16060
   MetaNetX MNXR66725

31. L-aspartate reversible transport via proton symport (ASPt2r)
   L-aspartate [extracellular space] + H+ [extracellular space] <=> L-aspartate [cytosol] + H+ [cytosol]
   Genes: BTHUR0011_RS08215 or BTHUR0011_RS06685
   MetaNetX MNXR873

32. Transport of (R)-3-hydroxybutanoate [extraorganism-cytosol](passive) (BHBtp)
   (R)-3-hydroxybutyrate [extracellular space] <=> (R)-3-hydroxybutyrate [cytosol]
   Genes: BTHUR0011_RS10125
   MetaNetX MNXR29431

33. Biotin transport via ABC system (BTNabc)
   ATP [cytosol] + Biotin [extracellular space] + H2O [cytosol] => ADP [cytosol] + Biotin [cytosol] + H+ [cytosol] + phosphate [cytosol]
   Genes: 527030.3.173_16.peg or 527030.3.4921_16.peg
   MetaNetX MNXR27598

34. butanesulfonate transport via ABC system (BUTSO3abc)
   ATP [cytosol] + butanesulfonate [extracellular space] + H2O [cytosol] => ADP [cytosol] + butanesulfonate [cytosol] + H+ [cytosol] + phosphate [cytosol]
   Genes: BTHUR0011_RS13175 and BTHUR0011_RS13170 and BTHUR0011_RS13180
   MetaNetX MNXR55116

35. Butyrate Transport via Proton Symport, Reversible (BUTt2r)
   Butyrate [extracellular space] + H+ [extracellular space] <=> Butyrate [cytosol] + H+ [cytosol]
   Genes: BTHUR0011_RS15415
   MetaNetX MNXR96353

36. Benzamide transport via proton symport (BZAMt2r)
   Benzamide [extracellular space] + H+ [extracellular space] <=> Benzamide [cytosol] + H+ [cytosol]

37. beta-glucuronidase reaction product export Benzoate (BZte)
   benzoate [cytosol] => benzoate [extracellular space]

38. Calcium transport via proton antiport, irreversible (CAt4i)
   calcium(2+) [extracellular space] + H+ [cytosol] => calcium(2+) [cytosol] + H+ [extracellular space]
   Genes: BTHUR0011_RS02065
   MetaNetX MNXR1036

39. cadmium transport out via ABC system (CD2abc1), EC 3.6.3.3, 3.6.3.46
   ATP [cytosol] + Cadmium [cytosol] + H2O [cytosol] => ADP [cytosol] + Cadmium [extracellular space] + H+ [cytosol] + phosphate [cytosol]
   Genes: BTHUR0011_RS17775 or BTHUR0011_RS27615
   MetaNetX MNXR19981

40. cadmium transport out via antiport, reversible (CD2t6r)
   Cadmium [cytosol] + H+ [extracellular space] + potassium [extracellular space] <=> Cadmium [extracellular space] + H+ [cytosol] + potassium [cytosol]
   Genes: BTHUR0011_RS08030
   MetaNetX MNXR79902

41. potassium transport via uniport reversible (facilitated diffusion) (Kt1r)
   potassium [extracellular space] <=> potassium [cytosol]
   MetaNetX MNXR3189

42. potassium proton antiporter irreversible (Kt3)
   H+ [extracellular space] + potassium [cytosol] => H+ [cytosol] + potassium [extracellular space]
   Genes: BTHUR0011_RS06060 or BTHUR0011_RS19660

43. H+/K+ Gastric/Non-Gastric P-ATPase And ABC ATPase (HKt), EC 3.6.3.10, 3.6.3.12
   ATP [cytosol] + H2O [cytosol] + potassium [extracellular space] => ADP [cytosol] + H+ [extracellular space] + potassium [cytosol] + phosphate [cytosol]
   Genes: BTHUR0011_RS03450 or BTHUR0011_RS03445 or BTHUR0011_RS03455
   MetaNetX MNXR100657

44. Zinc transport out via antiport (ZN2t4)
   H+ [extracellular space] + potassium [extracellular space] + Zinc [cytosol] <=> H+ [cytosol] + potassium [cytosol] + Zinc [extracellular space]
   Genes: BTHUR0011_RS08030
   MetaNetX MNXR27629

45. zinc transport via ABC system (ZNabc), EC 3.6.3.5
   ATP [cytosol] + H2O [cytosol] + Zinc [extracellular space] => ADP [cytosol] + H+ [cytosol] + phosphate [cytosol] + Zinc [cytosol]
   Genes: BTHUR0011_RS20275 and (BTHUR0011_RS09230 or BTHUR0011_RS32545) and BTHUR0011_RS20270
   MetaNetX MNXR5385

46. cellobiose transport via PEPPyr PTS (CELBpts)
   cellobiose [extracellular space] + Phosphoenolpyruvate [cytosol] => 6-Phospho-beta-D-glucosyl-(1,4)-D-glucose [cytosol] + Pyruvate [cytosol]
   Genes: ((BTHUR0011_RS25025 or BTHUR0011_RS25050 or BTHUR0011_RS03705) and (BTHUR0011_RS03715 or BTHUR0011_RS25045 or BTHUR0011_RS25020)) or (BTHUR0011_RS25040 or BTHUR0011_RS25015 or BTHUR0011_RS03710)
   MetaNetX MNXR66727

47. L-cysteinylglycine transport via ABC system (CGLYabc)
   ATP [cytosol] + L-cysteinylglycine [extracellular space] + H2O [cytosol] => ADP [cytosol] + L-cysteinylglycine [cytosol] + H+ [cytosol] + phosphate [cytosol]
   Genes: (BTHUR0011_RS01080 or BTHUR0011_RS05490 or BTHUR0011_RS04315) or (BTHUR0011_RS04305 or BTHUR0011_RS03765 or BTHUR0011_RS10380 or BTHUR0011_RS05480 or BTHUR0011_RS01070) or (BTHUR0011_RS05485 or BTHUR0011_RS04310 or BTHUR0011_RS01075) or (BTHUR0011_RS04295 or BTHUR0011_RS08510 or BTHUR0011_RS00915 or BTHUR0011_RS05500 or BTHUR0011_RS09260 or BTHUR0011_RS00910 or BTHUR0011_RS05470 or BTHUR0011_RS16850 or BTHUR0011_RS31315 or BTHUR0011_RS13330 or BTHUR0011_RS28075 or BTHUR0011_RS01060 or BTHUR0011_RS16860 or BTHUR0011_RS12985 or BTHUR0011_RS03930)
   MetaNetX MNXR1130

48. choline transport via proton symport, reversible (CHLt2r)
   Choline [extracellular space] + H+ [extracellular space] <=> Choline [cytosol] + H+ [cytosol]
   Genes: BTHUR0011_RS26285
   MetaNetX MNXR1146

49. citrate transport in via proton symport (CITt2)
   Citrate [extracellular space] + H+ [extracellular space] => Citrate [cytosol] + H+ [cytosol]

50. CO2 Transporter via Diffusion (CO2t)
   CO2 [extracellular space] <=> CO2 [cytosol]
   MetaNetX MNXR96810

51. cobalt transport in/out via permease (no H+) (COBALTt5)
   Co2+ [cytosol] <=> Co2+ [extracellular space]
   Genes: BTHUR0011_RS14530 or BTHUR0011_RS19100 or BTHUR0011_RS09305
   MetaNetX MNXR82021

52. Crotono-betaine ABC transport (CTBTabc)
   ATP [cytosol] + crotonobetaine [extracellular space] + H2O [cytosol] => ADP [cytosol] + crotonobetaine [cytosol] + H+ [cytosol] + phosphate [cytosol]
   Genes: (BTHUR0011_RS12535 or BTHUR0011_RS10320) and (BTHUR0011_RS10320 or BTHUR0011_RS12525) and (BTHUR0011_RS12530 or BTHUR0011_RS10325)
   MetaNetX MNXR1315

53. D-Alanine Transport via Proton Symport (DALAt2r)
   D-alanine [extracellular space] + H+ [extracellular space] <=> D-alanine [cytosol] + H+ [cytosol]
   Genes: BTHUR0011_RS03140 or (unknown gene and BTHUR0011_RS03140)
   MetaNetX MNXR97135

54. Dextrin uptake via ABC transporter (DEXTRINabc)
   ATP [cytosol] + Dextrin [extracellular space] + H2O [cytosol] => ADP [cytosol] + Dextrin [cytosol] + H+ [cytosol] + phosphate [cytosol]

55. Gemcitabine (2,2-difluorodeoxycytidine) Purine nucleoside ABC transporter (DFDCYTDabc)
   ATP [cytosol] + Gemcitabine [extracellular space] + H2O [cytosol] => ADP [cytosol] + Gemcitabine [cytosol] + H+ [cytosol] + phosphate [cytosol]

56. 2,2-Difluorodeoxyuridine export (DFDURIte)
   2,2-Difluorodeoxyuridine [cytosol] => 2,2-Difluorodeoxyuridine [extracellular space]

57. Deoxyribose transport via ABC system (DRIBabc)
   ATP [cytosol] + 2-deoxy-D-ribose [extracellular space] + H2O [cytosol] => ADP [cytosol] + 2-deoxy-D-ribose [cytosol] + H+ [cytosol] + phosphate [cytosol]
   Genes: BTHUR0011_RS03000 and BTHUR0011_RS03010 and BTHUR0011_RS03015 and BTHUR0011_RS03005
   MetaNetX MNXR53371

58. d_Serine transport via proton symport (DSERt2r)
   H+ [extracellular space] + D-serine [extracellular space] <=> H+ [cytosol] + D-serine [cytosol]
   Genes: BTHUR0011_RS03140
   MetaNetX MNXR1803

59. ethanesulfonate transport via ABC system (ETHSO3abc)
   ATP [cytosol] + ethanesulfonate [extracellular space] + H2O [cytosol] => ADP [cytosol] + ethanesulfonate [cytosol] + H+ [cytosol] + phosphate [cytosol]
   Genes: BTHUR0011_RS13175 and BTHUR0011_RS13180 and BTHUR0011_RS13170
   MetaNetX MNXR68817

60. ethanol reversible transport via proton symport (ETOHt2r)
   Ethanol [extracellular space] + H+ [extracellular space] <=> Ethanol [cytosol] + H+ [cytosol]

61. 5-fluorocytosine transport via Faciliated Diffusion (FCSNt)
   5-Fluorocytosine [extracellular space] <=> 5-Fluorocytosine [cytosol]
   Genes: 527030.3.5898.peg

62. iron (II) transport via ABC system (FE2abc)
   ATP [cytosol] + Fe2+ [extracellular space] + H2O [cytosol] => ADP [cytosol] + Fe2+ [cytosol] + H+ [cytosol] + phosphate [cytosol]
   Genes: BTHUR0011_RS03245 or BTHUR0011_RS23520 or BTHUR0011_RS03240
   MetaNetX MNXR2211

63. iron (III) transport via ABC system (FE3abc), EC 3.6.3.30
   ATP [cytosol] + Fe3+ [extracellular space] + H2O [cytosol] => ADP [cytosol] + Fe3+ [cytosol] + H+ [cytosol] + phosphate [cytosol]
   MetaNetX MNXR2227

64. Ferrichrome transport via ABC module (FECRMabc)
   ATP [cytosol] + Ferrichrome [extracellular space] + H2O [cytosol] => ADP [cytosol] + Ferrichrome [cytosol] + H+ [cytosol] + phosphate [cytosol]
   Genes: unknown genes and (BTHUR0011_RS16040 or BTHUR0011_RS25595 or BTHUR0011_RS01690)
   MetaNetX MNXR2233

65. iron (III) dicitrate transport via ABC system (FEDCabc)
   ATP [cytosol] + 2 Citrate [extracellular space] + Fe3+ [extracellular space] + H2O [cytosol] => ADP [cytosol] + 2 Citrate [cytosol] + Fe3+ [cytosol] + H+ [cytosol] + phosphate [cytosol]
   Genes: BTHUR0011_RS16045 or BTHUR0011_RS10445
   MetaNetX MNXR2236

66. Folate Transport by ABCa11 (FOLABCCte)
   ATP [cytosol] + Folate [cytosol] + H2O [cytosol] => ADP [cytosol] + Folate [extracellular space] + H+ [cytosol] + phosphate [cytosol]
   Genes: 527030.3.2568_27.peg or 527030.3.2570_26.peg

67. formate transport in via proton symport (FORt2r)
   Formate [extracellular space] + H+ [extracellular space] <=> Formate [cytosol] + H+ [cytosol]
   Genes: BTHUR0011_RS16945 or BTHUR0011_RS17790
   MetaNetX MNXR2278

68. D-fructose transport via PEP:Pyr PTS (FRUpts)
   D-Fructose [extracellular space] + Phosphoenolpyruvate [cytosol] => D-Fructose 1-phosphate [cytosol] + Pyruvate [cytosol]
   Genes: BTHUR0011_RS17440 and BTHUR0011_RS19295 and BTHUR0011_RS17440 and unknown gene and BTHUR0011_RS17440
   MetaNetX MNXR82881

69. Galactitol transport via PEP:Pyr PTS (GALTpts)
   galactitol [extracellular space] + Phosphoenolpyruvate [cytosol] => Galactitol 1-phosphate [cytosol] + Pyruvate [cytosol]
   Genes: unknown genes and BTHUR0011_RS19295 and unknown genes
   MetaNetX MNXR2532

70. D-glucosamine transport via PEP:Pyr PTS (GAMpts)
   D-Glucosamine [extracellular space] + Phosphoenolpyruvate [cytosol] => D-Glucosamine 6-phosphate [cytosol] + Pyruvate [cytosol]
   Genes: unknown gene and BTHUR0011_RS19295
   MetaNetX MNXR2545

71. gbbtn[c] ABC transport (GBBTNabc)
   ATP [cytosol] + gamma-butyrobetaine [extracellular space] + H2O [cytosol] => ADP [cytosol] + gamma-butyrobetaine [cytosol] + H+ [cytosol] + phosphate [cytosol]
   Genes: (BTHUR0011_RS12525 or BTHUR0011_RS10320) and (BTHUR0011_RS10325 or BTHUR0011_RS12530) and (BTHUR0011_RS10320 or BTHUR0011_RS12535)
   MetaNetX MNXR93926

72. Glycoaldehydye reversible transport (GCALDt)
   glycolaldehyde [extracellular space] <=> glycolaldehyde [cytosol]
   MetaNetX MNXR2566

73. D-gluconate transport via proton symport, reversible (GLCNt2r)
   D-gluconate [extracellular space] + H+ [extracellular space] <=> D-gluconate [cytosol] + H+ [cytosol]
   Genes: BTHUR0011_RS10365
   MetaNetX MNXR2667

74. D-glucose transport via ABC system (GLCabc), EC 3.6.3.17
   ATP [cytosol] + D-glucose [extracellular space] + H2O [cytosol] => ADP [cytosol] + D-glucose [cytosol] + H+ [cytosol] + phosphate [cytosol]
   MetaNetX MNXR93922

75. D-glucose transport via PEP:Pyr PTS (GLCpts)
   D-glucose [extracellular space] + Phosphoenolpyruvate [cytosol] => D-Glucose 6-phosphate [cytosol] + Pyruvate [cytosol]
   Genes: unknown genes and BTHUR0011_RS25965) or (BTHUR0011_RS19295 and unknown genes and BTHUR0011_RS25965 and unknown gene) or (BTHUR0011_RS01850 and BTHUR0011_RS01850)
   MetaNetX MNXR93928

76. D-glucose transport in via proton symport (GLCt2)
   D-glucose [extracellular space] + H+ [extracellular space] => D-glucose [cytosol] + H+ [cytosol]
   Genes: BTHUR0011_RS14960
   MetaNetX MNXR93933

77. Transport of L-Glutamine  via Sodium Symport, Reversible (GLNt4)
   L-glutamine [extracellular space] + Sodium [extracellular space] => L-glutamine [cytosol] + Sodium [cytosol]
   Genes: BTHUR0011_RS11185
   MetaNetX MNXR100261

78. L-glutamate transport via proton symport, reversible (GLUt2r)
   L-glutamate [extracellular space] + H+ [extracellular space] <=> L-glutamate [cytosol] + H+ [cytosol]
   Genes: BTHUR0011_RS06460 or (BTHUR0011_RS06685 or BTHUR0011_RS08215)
   MetaNetX MNXR31615

79. Glycyl-L-asparagine transport via ABC system (GLYASNabc)
   ATP [cytosol] + Glycyl-L-asparagine [extracellular space] + H2O [cytosol] => ADP [cytosol] + Glycyl-L-asparagine [cytosol] + H+ [cytosol] + phosphate [cytosol]
   Genes: (BTHUR0011_RS05490 or BTHUR0011_RS01080 or BTHUR0011_RS04315) or (BTHUR0011_RS03765 or BTHUR0011_RS04305 or BTHUR0011_RS10380 or BTHUR0011_RS05480 or BTHUR0011_RS01070) or (BTHUR0011_RS01075 or BTHUR0011_RS05485 or BTHUR0011_RS04310) or (BTHUR0011_RS16850 or BTHUR0011_RS31315 or BTHUR0011_RS05470 or BTHUR0011_RS00910 or BTHUR0011_RS01060 or BTHUR0011_RS28075 or BTHUR0011_RS13330 or BTHUR0011_RS16860 or BTHUR0011_RS12985 or BTHUR0011_RS03930 or BTHUR0011_RS04295 or BTHUR0011_RS00915 or BTHUR0011_RS08510 or BTHUR0011_RS05500 or BTHUR0011_RS09260)
   MetaNetX MNXR66738

80. Glycyl-L-aspartate transport via ABC system (GLYASPabc)
   ATP [cytosol] + Glycyl-L-aspartate [extracellular space] + H2O [cytosol] => ADP [cytosol] + Glycyl-L-aspartate [cytosol] + H+ [cytosol] + phosphate [cytosol]
   Genes: (BTHUR0011_RS05490 or BTHUR0011_RS04315 or BTHUR0011_RS01080) or (BTHUR0011_RS03765 or BTHUR0011_RS04305 or BTHUR0011_RS10380 or BTHUR0011_RS05480 or BTHUR0011_RS01070) or (BTHUR0011_RS01075 or BTHUR0011_RS05485 or BTHUR0011_RS04310) or (BTHUR0011_RS04295 or BTHUR0011_RS09260 or BTHUR0011_RS00915 or BTHUR0011_RS08510 or BTHUR0011_RS05500 or BTHUR0011_RS01060 or BTHUR0011_RS28075 or BTHUR0011_RS13330 or BTHUR0011_RS05470 or BTHUR0011_RS16850 or BTHUR0011_RS31315 or BTHUR0011_RS00910 or BTHUR0011_RS03930 or BTHUR0011_RS12985 or BTHUR0011_RS16860)
   MetaNetX MNXR66732

81. Glycine betaine transport via ABC system (GLYBabc)
   ATP [cytosol] + glycine betaine [extracellular space] + H2O [cytosol] => ADP [cytosol] + glycine betaine [cytosol] + H+ [cytosol] + phosphate [cytosol]
   Genes: ((BTHUR0011_RS12525 or BTHUR0011_RS10320) and (BTHUR0011_RS10325 or BTHUR0011_RS12530) and (BTHUR0011_RS10320 or BTHUR0011_RS12535)) or (BTHUR0011_RS10325 or BTHUR0011_RS12530)
   MetaNetX MNXR2744

82. Glycine betaine transport via proton symport, reversible (GLYBt2r)
   glycine betaine [extracellular space] + H+ [extracellular space] <=> glycine betaine [cytosol] + H+ [cytosol]
   Genes: BTHUR0011_RS27425 or BTHUR0011_RS24860
   MetaNetX MNXR2745

83. sn-Glycerol 3-phosphate transport via ABC system (GLYC3Pabc), EC 3.6.3.20
   ATP [cytosol] + Glycerol 3-phosphate [extracellular space] + H2O [cytosol] => ADP [cytosol] + Glycerol 3-phosphate [cytosol] + H+ [cytosol] + phosphate [cytosol]
   Genes: BTHUR0011_RS27490 or BTHUR0011_RS27505 or BTHUR0011_RS27500 or BTHUR0011_RS27495
   MetaNetX MNXR2750

84. glycerol-3-phosphate transport in via proton symport irreversible (GLYC3Pti)
   Glycerol 3-phosphate [extracellular space] + H+ [extracellular space] => Glycerol 3-phosphate [cytosol] + H+ [cytosol]
   Genes: BTHUR0011_RS02975

85. Gly-Cys ABC transporter (GLYCYSabc)
   ATP [cytosol] + Gly-Cys [extracellular space] + H2O [cytosol] => ADP [cytosol] + Gly-Cys [cytosol] + H+ [cytosol] + phosphate [cytosol]
   Genes: (BTHUR0011_RS05490 or BTHUR0011_RS04315 or BTHUR0011_RS01080) or (BTHUR0011_RS05480 or BTHUR0011_RS01070 or BTHUR0011_RS04305 or BTHUR0011_RS03765 or BTHUR0011_RS10380) or (BTHUR0011_RS04310 or BTHUR0011_RS05485 or BTHUR0011_RS01075) or (BTHUR0011_RS05500 or BTHUR0011_RS08510 or BTHUR0011_RS00915 or BTHUR0011_RS09260 or BTHUR0011_RS04295 or BTHUR0011_RS16860 or BTHUR0011_RS03930 or BTHUR0011_RS12985 or BTHUR0011_RS05470 or BTHUR0011_RS16850 or BTHUR0011_RS31315 or BTHUR0011_RS00910 or BTHUR0011_RS28075 or BTHUR0011_RS01060 or BTHUR0011_RS13330)
   MetaNetX MNXR29608

86. Glycerol Transport via Channel (GLYCt)
   Glycerol [cytosol] <=> Glycerol [extracellular space]
   Genes: BTHUR0011_RS04795
   MetaNetX MNXR100343

87. Glycyl-L-glutamine transport via ABC system (GLYGLNabc)
   ATP [cytosol] + Glycyl-L-glutamine [extracellular space] + H2O [cytosol] => ADP [cytosol] + Glycyl-L-glutamine [cytosol] + H+ [cytosol] + phosphate [cytosol]
   Genes: (BTHUR0011_RS01080 or BTHUR0011_RS05490 or BTHUR0011_RS04315) or (BTHUR0011_RS10380 or BTHUR0011_RS03765 or BTHUR0011_RS04305 or BTHUR0011_RS01070 or BTHUR0011_RS05480) or (BTHUR0011_RS05485 or BTHUR0011_RS04310 or BTHUR0011_RS01075) or (BTHUR0011_RS08510 or BTHUR0011_RS00915 or BTHUR0011_RS05500 or BTHUR0011_RS09260 or BTHUR0011_RS04295 or BTHUR0011_RS16860 or BTHUR0011_RS03930 or BTHUR0011_RS12985 or BTHUR0011_RS00910 or BTHUR0011_RS05470 or BTHUR0011_RS16850 or BTHUR0011_RS31315 or BTHUR0011_RS13330 or BTHUR0011_RS28075 or BTHUR0011_RS01060)
   MetaNetX MNXR66739

88. Glycyl-L-glutamate transport via ABC system (GLYGLUabc)
   ATP [cytosol] + Glycyl-L-glutamate [extracellular space] + H2O [cytosol] => ADP [cytosol] + Glycyl-L-glutamate [cytosol] + H+ [cytosol] + phosphate [cytosol]
   Genes: (BTHUR0011_RS04315 or BTHUR0011_RS05490 or BTHUR0011_RS01080) or (BTHUR0011_RS05480 or BTHUR0011_RS01070 or BTHUR0011_RS03765 or BTHUR0011_RS04305 or BTHUR0011_RS10380) or (BTHUR0011_RS05485 or BTHUR0011_RS04310 or BTHUR0011_RS01075) or (BTHUR0011_RS04295 or BTHUR0011_RS00915 or BTHUR0011_RS08510 or BTHUR0011_RS05500 or BTHUR0011_RS09260 or BTHUR0011_RS31315 or BTHUR0011_RS16850 or BTHUR0011_RS05470 or BTHUR0011_RS00910 or BTHUR0011_RS01060 or BTHUR0011_RS28075 or BTHUR0011_RS13330 or BTHUR0011_RS16860 or BTHUR0011_RS12985 or BTHUR0011_RS03930)
   MetaNetX MNXR66729